One subsystem of Gut microbiome atlas model msp_1011, a genome-scale metabolic model of [Clostridium] sp. CAG:557 (metagenomic species pangenome msp_1011): 7 reactions.
The model file names no subsystems; reactions are grouped by the subsystem or pathway that their identifiers have in BiGG, VMH, KEGG or MetaCyc, so a group may be only a fragment of its pathway.

- 2 Pyruvate + H+ => CO2 + ALCTT in the cytosol. 2-Acetolactate pyruvate-lyase (carboxylating) (EC 2.2.1.6, 4.1.3.18), no gene assigned.
- 2,3-Dihydroxy-isovalerate => H2O + 3-Methyl-2-oxobutanoate in the cytosol. 2,3-Dihydroxy-3-methylbutanoate hydro-lyase (EC 4.2.1.9), no gene assigned.
- H+ + (R)-4'-Phosphopantothenoyl-L-cysteine => CO2 + Phosphopantetheine in the cytosol. N-[(R)-4'-Phosphopantothenoyl]-L-cysteine carboxy-lyase (EC 4.1.1.36), no gene assigned.
- ATP + Phosphopantetheine <=> PPi + Dephospho-CoA in the cytosol. ATP:pantetheine-4'-phosphate adenylyltransferase (EC 2.7.7.3), no gene assigned.
- ATP + Dephospho-CoA => ADP + CoA in the cytosol. ATP:dephospho-CoA 3'-phosphotransferase (EC 2.7.1.24), no gene assigned.
- CoA + apo-ACP => Adenosine 3-5-bisphosphate + ACP in the cytosol. CoA:apo-[acyl-carrier-protein] pantetheinephosphotransferase (EC 2.7.8.7), no gene assigned.
- ATP + PAN => ADP + 4-phosphopantothenate in the cytosol. ATP:pantothenate 4'-phosphotransferase (EC 2.7.1.33), no gene assigned.

Subsystem: Pantothenate and CoA biosynthesis